NAD Metabolism in an organism or community that the file does not name
Subsystem of SRR9222461.asm1 (Gibbons-Lab/2021_microbiome_course_data), a genome-scale metabolic model of an organism or community that the file does not name. It holds 3 reactions and 3 genes.
The model file names no subsystems; reactions are grouped by the subsystem or pathway that their identifiers have in BiGG, VMH, KEGG or MetaCyc, so a group may be only a fragment of its pathway.

reaction | equation | compartment | EC | gene rule | PMID
Nicotinate-mononucleotide adenylyltransferase | ATP + Deamino-NAD+ + L-Glutamine + H2O → AMP + L-Glutamate + H+ + Nicotinamide adenine dinucleotide + Diphosphate | cytosol | 6.3.5.1 | k141_44_31 | -
Purine nucleoside phosphorylase | Phosphate + N Ribosylnicotinamide ⇌ H+ + Nicotinamide + Alpha-D-Ribose 1-phosphate | cytosol | 2.4.2.1 | k141_154_16 or k141_44_36 | -
Nucleotide phosphatase | H+ + Nicotinate + Alpha-D-Ribose 1-phosphate → Nicotinate D-ribonucleoside + Phosphate | cytosol | 2.4.2.1 | k141_154_16 | -